Inositol phosphate metabolism in Homo sapiens
Subsystem of blankName (QuantitativeBiology/ai-hackathon-humangem), a genome-scale metabolic model of Homo sapiens. It holds 93 reactions and 101 genes.

1. 5-Diphosphoinositol pentakisphosphate diphosphohydrolase (MAR07654), EC 2.7.4.21
   5-pp-inspP5 + H2O → H+ + myo-inositol-hexakisphosphate + Pi  (nucleus)
   Genes: IP6K2 or PPIP5K2 or IP6K3 or PPIP5K1 or IP6K1
   Rhea 22384; KEGG R05779; MetaNetX MNXR103044

2. ATP:1D-myo-inositol-1,3,4,6-tetrakisphosphate 5-phosphotransferase (MAR08800), EC 2.7.1.151
   1D-myo-inositol-1,3,4,6-tetrakisphosphate + ATP → 1D-myo-inositol-1,3,4,5,6-pentakisphosphate + ADP + H+  (nucleus)
   Genes: IPMK
   Rhea 12717; KEGG R03478; MetaNetX MNXR100888

3. MAR08836, EC 2.7.4.21
   1D-myo-inositol-bisdiphosphate-tetrakisphosphate + 2 H2O → 1D-myo-inositol-1,3,4,5,6-pentakisphosphate + H+ + Pi + PPi  (nucleus)
   Genes: IP6K2 or PPIP5K2 or IP6K3 or PPIP5K1 or IP6K1
   MetaNetX MNXR101556

4. Phosphatidylinositol 4-Phosphate 3-Kinase, Endoplasmic Reticulum (MAR01618), EC 2.7.1.68
   ATP + 1-phosphatidyl-1D-myo-inositol-4-phosphate → ADP + H+ + 1-phosphatidyl-1D-myo-inositol-3,4-bisphosphate  (endoplasmic reticulum)
   Genes: PIK3C2B
   Evidence: PMID 9830063
   MetaNetX MNXR102746

5. MAR00663, EC 3.1.4.11
   H2O + PI pool → 1,2-diacylglycerol-LD-PI pool + H+ + inositol-1-phosphate  (cytosol)
   Genes: PLCB4 or PLCH1 or PLCD4 or PLCG1 or PLCB2 or PLCE1 or PLCZ1 or PLCH2 or PLCB3 or PLCD3 or PLCB1 or PLCD1 or PLCG2 or PLCXD2
   Evidence: PMID 11509606, 7356635
   MetaNetX MNXR102851

6. MAR04308, EC 5.5.1.4
   inositol-1-phosphate → glucose-6-phosphate  (cytosol)
   Genes: ISYNA1
   Evidence: PMID 12941308
   KEGG R00840; MetaNetX MNXR101571

7. 1D-myo-inositol-3-phosphate lyase (isomerizing) (MAR06572), EC 5.5.1.4
   glucose-6-phosphate → 1D-myo-inositol-3-phosphate  (cytosol)
   Genes: ISYNA1
   Rhea 10716; KEGG R07324; MetaNetX MNXR101575

8. 1D-myo-inositol 3-phosphate phosphohydrolase (MAR06571), EC 3.1.3.25
   1D-myo-inositol-3-phosphate + H2O → inositol + Pi  (cytosol)
   Genes: BPNT2 or IMPA1 or IMPA2
   Rhea 30739; KEGG R01187; MetaNetX MNXR101574

9. myo-Inositol:oxygen oxidoreductase (MAR06539), EC 1.13.99.1
   inositol + O2 → glucuronate + H+ + H2O  (cytosol)
   Genes: MIOX
   Evidence: PMID 15504367, 2226462, 6822903
   Rhea 23697, 23696; KEGG R01184; MetaNetX MNXR100839

10. 1D-myo-inositol 1-phosphate phosphohydrolase (MAR06540), EC 3.1.3.25
   H2O + inositol-1-phosphate → inositol + Pi  (cytosol)
   Genes: BPNT2 or IMPA1 or IMPA2
   Evidence: PMID 1319157, 2829849, 2906139, 2999094
   Rhea 27670; KEGG R01185; MetaNetX MNXR101570

11. ATP:1-phosphatidyl-1D-myo-inositol 3-phosphotransferase (MAR06542), EC 2.7.1.137
   ATP + PI pool → 1-phosphatidyl-1D-myo-inositol-3-phosphate + ADP + H+  (cytosol)
   Genes: PIK3C3
   Rhea 12709; KEGG R03362

12. 1-Phosphatidyl-1D-myo-inositol 3-phosphate 3-phosphohydrolase (MAR06543), EC 3.1.3.64
   1-phosphatidyl-1D-myo-inositol-3-phosphate + H2O → PI pool + Pi  (cytosol)
   Genes: MTMR12 or MTM1
   Evidence: PMID 7556092
   Rhea 12316; KEGG R03363; MetaNetX MNXR102704

13. ATP:1-Phosphatidyl-1D-myo-inositol 4-phosphotransferase (MAR06546), EC 2.7.1.67
   ATP + PI pool → 1-phosphatidyl-1D-myo-inositol-4-phosphate + ADP + H+  (cytosol)
   Genes: PI4K2B or PI4KB or PI4K2A or PI4KA
   Evidence: PMID 7556092
   Rhea 19877; KEGG R03361; MetaNetX MNXR102763, MNXR102843

14. ATP:1-Phosphatidyl-1D-myo-inositol 4-phosphotransferase (MAR06547), EC 3.1.3.-
   1-phosphatidyl-1D-myo-inositol-4-phosphate + H2O → PI pool + Pi  (cytosol)
   Genes: MTMR7 or PHPT1 or MTMR1 or MTMR2 or MTMR8 or TNS2 or NT5DC3 or FIG4 or NT5C or SGPP1 or CTDSPL2 or PTPRQ or MTMR6 or DUSP11 or SGPP2 or MTMR14 or INPPL1 or PMPCA or INPP5F or NT5M or PLPP6 or SACM1L or MDP1
   Evidence: PMID 7556092
   Rhea 19877; KEGG R03361; MetaNetX MNXR102763, MNXR102843

15. MAR06579, EC 2.7.1.68
   ATP + PI pool → 1-phosphatidyl-1D-myo-inositol-5-phosphate + ADP + H+  (cytosol)
   Genes: PIP5K1B or PIP5K1A or PIP5KL1 or PIP5K1C
   Evidence: PMID 9211928, 10231032, 11493657, 10358929

16. ATP:1-phosphatidyl-1D-myo-inositol-5-phosphate 4-phosphotransferase (MAR06554), EC 2.7.1.149
   1-phosphatidyl-1D-myo-inositol-5-phosphate + ATP → ADP + H+ + phosphatidylinositol-4,5-bisphosphate  (cytosol)
   Genes: PIP4K2A or PIP4K2C or PIP4K2B
   Evidence: PMID 9356448, 7567999, 11756679, 9295334, 7567999, 11756679, 9356448, 7556092
   Rhea 12280; KEGG R05803; MetaNetX MNXR102819

17. Phosphatidyl-myo-inositol-4,5-bisphosphate 4-phosphohydrolase (MAR06552), EC 3.1.3.36
   H2O + phosphatidylinositol-4,5-bisphosphate → 1-phosphatidyl-1D-myo-inositol-4-phosphate + Pi  (cytosol)
   Genes: SYNJ2 or OCRL or INPP5E or SYNJ1 or INPP5B
   Rhea 22764; KEGG R04404; MetaNetX MNXR102726

18. ATP:1-phosphatidyl-1D-myo-inositol-4-phosphate 3-phosphotransferase (MAR06548), EC 2.7.1.154
   1-phosphatidyl-1D-myo-inositol-4-phosphate + ATP → 1-phosphatidyl-1D-myo-inositol-3,4-bisphosphate + ADP + H+  (cytosol)
   Genes: (PIK3C2A and PIK3C2B) or PIK3C2G or PIK3R5
   Rhea 18373; KEGG R05795; MetaNetX MNXR102762

19. 1-phosphatidyl-1D-myo-inositol-3,4-bisphosphate 4-phosphohydrolase (MAR06549), EC 3.1.3.66
   1-phosphatidyl-1D-myo-inositol-3,4-bisphosphate + H2O → 1-phosphatidyl-1D-myo-inositol-3-phosphate + Pi  (cytosol)
   Genes: INPP4A or INPP4B
   Rhea 17193; KEGG R07299; MetaNetX MNXR102682

20. ATP:1-phosphatidyl-1D-myo-inositol-3-phosphate 5-phosphotransferase (MAR06544), EC 2.7.1.150
   1-phosphatidyl-1D-myo-inositol-3-phosphate + ATP → 1-phosphatidyl-myo-inositol-3,5-bisphosphate + ADP + H+  (cytosol)
   Genes: PIKFYVE
   Evidence: PMID 9211928, 10231032, 11493657, 10358929
   Rhea 13609; KEGG R05802; MetaNetX MNXR102711

21. MAR06545, EC 3.1.3.-
   1-phosphatidyl-myo-inositol-3,5-bisphosphate + H2O → 1-phosphatidyl-1D-myo-inositol-3-phosphate + Pi  (cytosol)
   Genes: MTMR7 or PHPT1 or MTMR1 or MTMR2 or MTMR8 or TNS2 or NT5DC3 or FIG4 or NT5C or SGPP1 or CTDSPL2 or PTPRQ or MTMR6 or DUSP11 or SGPP2 or MTMR14 or INPPL1 or PMPCA or INPP5F or ASB12 or NT5M or PLPP6 or SACM1L or MDP1

22. MAR08813, EC 2.7.1.68
   1-phosphatidyl-1D-myo-inositol-3-phosphate + ATP → 1-phosphatidyl-1D-myo-inositol-3,4-bisphosphate + ADP + H+  (cytosol)
   Genes: PIP5K1B or PIP5K1A or PIP5KL1 or PIP5K1C
   MetaNetX MNXR102706

23. 1-Phosphatidyl-1D-myo-inositol 3,4-bisphosphate 3-phosphohydrolase (MAR06550), EC 3.1.3.67
   1-phosphatidyl-1D-myo-inositol-3,4-bisphosphate + H2O → 1-phosphatidyl-1D-myo-inositol-4-phosphate + Pi  (cytosol)
   Genes: TPTE2 or PTEN
   KEGG R06875

24. ATP:1-phosphatidyl-1D-myo-inositol-4-phosphate 5-phosphotransferase (MAR06551), EC 2.7.1.68
   1-phosphatidyl-1D-myo-inositol-4-phosphate + ATP → ADP + H+ + phosphatidylinositol-4,5-bisphosphate  (cytosol)
   Genes: PIP5K1B or PIP5K1A or PIP5KL1 or PIP5K1C
   Rhea 14425; KEGG R03469; MetaNetX MNXR102789

25. 1-phosphatidyl-1D-myo-inositol-4,5-bisphosphate 4-phosphohydrolase (MAR06553), EC 3.1.3.78
   H2O + phosphatidylinositol-4,5-bisphosphate → 1-phosphatidyl-1D-myo-inositol-5-phosphate + Pi  (cytosol)
   Genes: PIP4P2 or PIP4P1
   Rhea 25674; KEGG R08981

26. MAR06583, EC 3.1.3.67
   1-phosphatidyl-1D-myo-inositol-5-phosphate + H2O → PI pool + Pi  (cytosol)
   Genes: TPTE2 or PTEN
   Evidence: PMID 7556092, 9367831

27. MAR06587, EC 2.7.1.137
   1-phosphatidyl-1D-myo-inositol-5-phosphate + ATP → 1-phosphatidyl-myo-inositol-3,5-bisphosphate + ADP + H+  (cytosol)
   Genes: PIK3C3
   Evidence: PMID 9211928, 9043658, 11493657, 10358929

28. MAR08824, EC 2.7.1.137
   1-phosphatidyl-1D-myo-inositol-5-phosphate + ATP → ADP + H+ + phosphatidylinositol-3,5-bisphosphate  (cytosol)
   Genes: PIK3C3
   MetaNetX MNXR102816

29. MAR06591, EC 3.1.3.-
   H2O + phosphatidylinositol-3,5-bisphosphate → 1-phosphatidyl-1D-myo-inositol-5-phosphate + Pi  (cytosol)
   Genes: MTMR7 or PHPT1 or MTMR1 or MTMR2 or MTMR8 or TNS2 or NT5DC3 or FIG4 or NT5C or SGPP1 or CTDSPL2 or PTPRQ or MTMR6 or DUSP11 or SGPP2 or MTMR14 or INPPL1 or PMPCA or INPP5F or NT5M or PLPP6 or SACM1L or MDP1
   Evidence: PMID 7556092
   MetaNetX MNXR102702

30. MAR06595, EC 2.7.1.68
   ATP + phosphatidylinositol-3,5-bisphosphate → ADP + H+ + phosphatidylinositol-3,4,5-trisphosphate  (cytosol)
   Genes: PIP5K1B or PIP5K1A or PIP5KL1 or PIP5K1C
   Evidence: PMID 9211928, 10231032, 11493657, 10358929

31. Phosphatidylinositol-3,4,5-trisphosphate 3-phosphohydrolase (MAR06556), EC 3.1.3.67
   H2O + phosphatidylinositol-3,4,5-trisphosphate → phosphatidylinositol-4,5-bisphosphate + Pi  (cytosol)
   Genes: TPTE2 or PTEN
   Rhea 25017; KEGG R04513; MetaNetX MNXR102677

32. ATP:1-phosphatidyl-1D-myo-inositol-4,5-bisphosphate 3-phosphotransferase (MAR06555), EC 2.7.1.153
   ATP + phosphatidylinositol-4,5-bisphosphate → ADP + H+ + phosphatidylinositol-3,4,5-trisphosphate  (cytosol)
   Genes: (PIK3CA and PIK3R1) or PIK3CB or PIK3R2 or PIK3CG or PIK3R3 or PIK3R5 or PIK3CD
   Rhea 21292; KEGG R04545; MetaNetX MNXR102715

33. 1-phosphatidyl-1D-myo-inositol-3,4,5-trisphosphate 5-phosphohydrolase (MAR06557), EC 3.1.3.-
   H2O + phosphatidylinositol-3,4,5-trisphosphate → 1-phosphatidyl-1D-myo-inositol-3,4-bisphosphate + Pi  (cytosol)
   Genes: MTMR7 or PHPT1 or MTMR1 or MTMR2 or MTMR8 or TNS2 or NT5DC3 or FIG4 or NT5C or SGPP1 or CTDSPL2 or PTPRQ or MTMR6 or DUSP11 or SGPP2 or MTMR14 or INPPL1 or PMPCA or INPP5F or ASB12 or NT5M or PLPP6 or SACM1L or MDP1
   Evidence: PMID 7556092
   Rhea 25528; KEGG R09827

34. MAR06592, EC 2.7.1.68
   1-phosphatidyl-1D-myo-inositol-3,4-bisphosphate + ATP → ADP + H+ + phosphatidylinositol-3,4,5-trisphosphate  (cytosol)
   Genes: PIP5K1B or PIP5K1A or PIP5KL1 or PIP5K1C
   Evidence: PMID 9211928, 10231032, 11493657, 10358929

35. MAR06558, EC 3.1.3.67
   H2O + phosphatidylinositol-3,4,5-trisphosphate → phosphatidylinositol-3,5-bisphosphate + Pi  (cytosol)
   Genes: TPTE2 or PTEN
   Evidence: PMID 7556092

36. 1-Phosphatidyl-1D-myo-inositol-4,5-bisphosphate inositoltrisphosphohydrolase (MAR06559), EC 3.1.4.11
   H2O + phosphatidylinositol-4,5-bisphosphate → 1,2-diacylglycerol-LD-PI pool + D-myo-inositol-1,4,5-trisphosphate + H+  (cytosol)
   Genes: PLCB4 or PLCH1 or PLCD4 or PLCG1 or PLCB2 or PLCE1 or PLCZ1 or PLCH2 or PLCB3 or PLCD3 or PLCB1 or PLCD1 or PLCG2 or PLCXD2
   Rhea 33179; KEGG R03435; MetaNetX MNXR108168

37. D-myo-Inositol-1,4,5-trisphosphate 5-phosphohydrolase (MAR06560), EC 3.1.3.56
   D-myo-inositol-1,4,5-trisphosphate + H2O → 1D-myo-inositol-1,4-bisphosphate + Pi  (cytosol)
   Genes: INPP5A or INPP5K or INPP5J
   Rhea 19797; KEGG R03394; MetaNetX MNXR108142

38. D-myo-Inositol-1,4-bisphosphate 1-phosphohydrolase (MAR06561), EC 3.1.3.57
   1D-myo-inositol-1,4-bisphosphate + H2O → 1D-myo-inositol-4-phosphate + Pi  (cytosol)
   Genes: INPP1
   Rhea 15553; KEGG R03393; MetaNetX MNXR108141

39. 1D-myo-inositol 4-phosphate phosphohydrolase (MAR06562), EC 3.1.3.25
   1D-myo-inositol-4-phosphate + H2O → inositol + Pi  (cytosol)
   Genes: BPNT2 or IMPA1 or IMPA2
   Rhea 30735; KEGG R01186; MetaNetX MNXR101579

40. MAR08806
   1D-myo-inositol-1,4-bisphosphate + H2O → inositol-1-phosphate + Pi  (cytosol)
   MetaNetX MNXR101567

41. ATP:1D-myo-inositol-1,4,5-trisphosphate 3-phosphotransferase (MAR06563), EC 2.7.1.127
   ATP + D-myo-inositol-1,4,5-trisphosphate → 1D-myo-inositol-1,3,4,5-tetrakisphosphate + ADP + H+  (cytosol)
   Genes: ITPKC or ITPKA or ITPKB
   Rhea 11020; KEGG R03433; MetaNetX MNXR108166

42. D-myo-Inositol 1,3,4,5-tetrakisphosphate 3-phosphohydrolase (MAR06564), EC 3.1.3.62
   1D-myo-inositol-1,3,4,5-tetrakisphosphate + H2O → D-myo-inositol-1,4,5-trisphosphate + Pi  (cytosol)
   Genes: MINPP1
   KEGG R03434; MetaNetX MNXR108167

43. ATP:1D-myo-inositol-1,4,5-trisphosphate 6-phosphotransferase (MAR06573), EC 2.7.1.151
   ATP + D-myo-inositol-1,4,5-trisphosphate → 1D-myo-inositol-1,4,5,6-tetrakisphosphate + ADP + H+  (cytosol)
   Genes: IPMK
   Rhea 17717; KEGG R05800; MetaNetX MNXR109847

44. ATP:1D-myo-inositol-1,4,5,6-tetrakisphosphate 3-phosphotransferase (MAR06574), EC 2.7.1.151
   1D-myo-inositol-1,4,5,6-tetrakisphosphate + ATP → 1D-myo-inositol-1,3,4,5,6-pentakisphosphate + ADP + H+  (cytosol)
   Genes: IPMK
   Rhea 11856; KEGG R05801; MetaNetX MNXR109848

45. ATP:1D-myo-inositol-3,4,5,6-tetrakisphosphate 1-phosphotransferase (MAR06575), EC 2.7.1.134
   1D-myo-inositol-1,3,4,5,6-pentakisphosphate + ADP + H+ ⇌ 1D-myo-inositol-3,4,5,6-tetrakisphosphate + ATP  (cytosol)
   Genes: ITPK1
   Rhea 12452; KEGG R03479; MetaNetX MNXR108201

46. ATP:1D-myo-inositol 1,3,4,5,6-pentakisphosphate 2-phosphotransferase (MAR06576), EC 2.7.1.158
   1D-myo-inositol-1,3,4,5,6-pentakisphosphate + ATP → ADP + H+ + myo-inositol-hexakisphosphate  (cytosol)
   Genes: IPPK
   Rhea 20313; KEGG R05202; MetaNetX MNXR109392

47. ATP:1D-myo-inositol-hexakisphosphate 5-phosphotransferase (MAR07652), EC 2.7.4.21
   ATP + myo-inositol-hexakisphosphate → 5-pp-inspP5 + ADP  (cytosol)
   Genes: IP6K2 or PPIP5K2 or IP6K3 or PPIP5K1 or IP6K1
   KEGG R09087; MetaNetX MNXR101584

48. 5-Diphosphoinositol pentakisphosphate diphosphohydrolase (MAR07655), EC 3.6.1.52
   5-pp-inspP5 + H2O → H+ + myo-inositol-hexakisphosphate + Pi  (cytosol)
   Genes: NUDT10 or NUDT4 or NUDT11 or NUDT3
   Rhea 22384; KEGG R05779; MetaNetX MNXR103044

49. ATP:1D-myo-inositol-5-diphosphate-pentakisphosphate phosphotransferase (MAR07656), EC 2.7.4.24
   5-pp-inspP5 + ATP → 1D-myo-inositol-bisdiphosphate-tetrakisphosphate + ADP  (cytosol)
   Genes: PPIP5K2 or PPIP5K1
   Rhea 10276; KEGG R08964; MetaNetX MNXR112453

50. MAR08835, EC 2.7.4.21
   1D-myo-inositol-bisdiphosphate-tetrakisphosphate + 2 H2O → 1D-myo-inositol-1,3,4,5,6-pentakisphosphate + H+ + Pi + PPi  (cytosol)
   Genes: IP6K2 or PPIP5K2 or IP6K3 or PPIP5K1 or IP6K1
   MetaNetX MNXR101556

51. MAR10067
   1D-myo-inositol-1,3,4,5,6-pentakisphosphate + H2O → 1D-myo-inositol-1,4,5,6-tetrakisphosphate + Pi  (cytosol)
   Genes: IPMK

52. MAR10068
   1D-myo-inositol-1,4,5,6-tetrakisphosphate + H2O → D-myo-inositol-1,4,5-trisphosphate + Pi  (cytosol)

53. D-myo-Inositol 1,3,4,5-tetrakisphosphate 5-phosphohydrolase (MAR06565), EC 3.1.3.56, 3.1.3.86
   1D-myo-inositol-1,3,4,5-tetrakisphosphate + H2O → 1D-myo-inositol-1,3,4-trisphosphate + Pi  (cytosol)
   Genes: INPP5A or INPP5K or INPP5D or INPP5J
   Rhea 11392; KEGG R03430; MetaNetX MNXR108164

54. ATP:1D-myo-inositol-1,3,4-trisphosphate 5-phosphotransferase (MAR06566), EC 2.7.1.159
   1D-myo-inositol-1,3,4-trisphosphate + ATP → 1D-myo-inositol-1,3,4,5-tetrakisphosphate + ADP + H+  (cytosol)
   Genes: ITPK1
   Rhea 13253; KEGG R03428; MetaNetX MNXR108162

55. ATP:1D-myo-inositol-1,3,4-trisphosphate 6-phosphotransferase (MAR06567), EC 2.7.1.159
   1D-myo-inositol-1,3,4-trisphosphate + ATP → 1D-myo-inositol-1,3,4,6-tetrakisphosphate + ADP + H+  (cytosol)
   Genes: ITPK1
   Rhea 20940; KEGG R03429; MetaNetX MNXR108163

56. ATP:1D-myo-inositol-1,3,4,6-tetrakisphosphate 5-phosphotransferase (MAR06568), EC 2.7.1.140
   1D-myo-inositol-1,3,4,6-tetrakisphosphate + ATP → 1D-myo-inositol-1,3,4,5,6-pentakisphosphate + ADP + H+  (cytosol)
   Genes: IPMK
   Rhea 12717; KEGG R03478; MetaNetX MNXR108200

57. D-myo-Inositol 1,3,4-trisphosphate 1-phosphohydrolase (MAR06569), EC 3.1.3.57
   1D-myo-inositol-1,3,4-trisphosphate + H2O → 1D-myo-inositol-3,4-bisphosphate + Pi  (cytosol)
   Genes: INPP1
   Rhea 70319; KEGG R03427; MetaNetX MNXR108161

58. D-myo-Inositol-3,4-bisphosphate 4-phosphohydrolase (MAR06570), EC 3.1.3.66
   1D-myo-inositol-3,4-bisphosphate + H2O → 1D-myo-inositol-3-phosphate + Pi  (cytosol)
   Genes: INPP4A or INPP4B
   KEGG R04372; MetaNetX MNXR108849

59. MAR08801
   1D-myo-inositol-1,3,4-trisphosphate + H2O → inositol-1,3-bisphosphate + Pi  (cytosol)
   MetaNetX MNXR101560

60. D-myo-Inositol-1,3-bisphosphate 3-phosphohydrolase (MAR08802)
   H2O + inositol-1,3-bisphosphate → inositol-1-phosphate + Pi  (cytosol)
   Genes: MTM1
   KEGG R03330; MetaNetX MNXR101563

61. MAR08822, EC 3.1.4.11
   1-phosphatidyl-1D-myo-inositol-4-phosphate + H2O → 1,2-diacylglycerol-LD-PI pool + 1D-myo-inositol-1,4-bisphosphate + H+  (cytosol)
   Genes: PLCB4 or PLCH1 or PLCD4 or PLCG1 or PLCB2 or PLCE1 or PLCZ1 or PLCH2 or PLCB3 or PLCD3 or PLCB1 or PLCD1 or PLCG2 or PLCXD2
   MetaNetX MNXR102790

62. MAR08815, EC 2.7.1.68
   1-phosphatidyl-1D-myo-inositol-3-phosphate + ATP → ADP + H+ + phosphatidylinositol-3,5-bisphosphate  (cytosol)
   Genes: PIP5K1B or PIP5K1A or PIP5KL1 or PIP5K1C
   MetaNetX MNXR102709

63. MAR06580, EC 2.7.1.68
   ATP + PI pool → 1-phosphatidyl-1D-myo-inositol-5-phosphate + ADP + H+  (Golgi apparatus)
   Genes: PIP5K1B or PIP5K1A or PIP5KL1 or PIP5K1C
   Evidence: PMID 9211928, 10231032, 11493657, 10358929
   MetaNetX MNXR102845

64. MAR06584, EC 3.1.3.67
   1-phosphatidyl-1D-myo-inositol-5-phosphate + H2O → PI pool + Pi  (Golgi apparatus)
   Genes: TPTE2 or PTEN
   Evidence: PMID 7556092, 9367831

65. MAR06588, EC 2.7.1.137
   1-phosphatidyl-1D-myo-inositol-5-phosphate + ATP → 1-phosphatidyl-myo-inositol-3,5-bisphosphate + ADP + H+  (Golgi apparatus)
   Genes: PIK3C3
   Evidence: PMID 9211928, 9043658, 11493657, 10358929
   MetaNetX MNXR102817

66. MAR06581, EC 2.7.1.68
   ATP + PI pool → 1-phosphatidyl-1D-myo-inositol-5-phosphate + ADP + H+  (endoplasmic reticulum)
   Genes: PIP5K1B or PIP5K1A or PIP5KL1 or PIP5K1C
   Evidence: PMID 9211928, 10231032, 11493657, 10358929
   MetaNetX MNXR102845

67. MAR06585, EC 3.1.3.67
   1-phosphatidyl-1D-myo-inositol-5-phosphate + H2O → PI pool + Pi  (endoplasmic reticulum)
   Genes: TPTE2 or PTEN
   Evidence: PMID 7556092, 9367831
   MetaNetX MNXR103512

68. ATP:1-phosphatidyl-1D-myo-inositol 3-phosphotransferase (MAR08827), EC 2.7.1.154
   ATP + PI pool → 1-phosphatidyl-1D-myo-inositol-3-phosphate + ADP + H+  (endoplasmic reticulum)
   Genes: (PIK3C2A and PIK3C2B) or PIK3C2G
   Rhea 12709; KEGG R03362; MetaNetX MNXR102823

69. MAR06589, EC 2.7.1.137
   1-phosphatidyl-1D-myo-inositol-5-phosphate + ATP → 1-phosphatidyl-myo-inositol-3,5-bisphosphate + ADP + H+  (endoplasmic reticulum)
   Genes: PIK3C3
   Evidence: PMID 9211928, 9043658, 11493657, 10358929
   MetaNetX MNXR102817

70. MAR08825, EC 2.7.1.154
   1-phosphatidyl-1D-myo-inositol-5-phosphate + ATP → ADP + H+ + phosphatidylinositol-3,5-bisphosphate  (endoplasmic reticulum)
   Genes: (PIK3C2A and PIK3C2B) or PIK3C2G
   MetaNetX MNXR102816

71. MAR08799, EC 2.7.1.151
   1D-myo-inositol-1,3,4,5-tetrakisphosphate + ATP → 1D-myo-inositol-1,3,4,5,6-pentakisphosphate + ADP + H+  (nucleus)
   Genes: IPMK
   MetaNetX MNXR101558

72. ATP:1D-myo-inositol-1,4,5,6-tetrakisphosphate 3-phosphotransferase (MAR08803), EC 2.7.1.151
   1D-myo-inositol-1,4,5,6-tetrakisphosphate + ATP → 1D-myo-inositol-1,3,4,5,6-pentakisphosphate + ADP + H+  (nucleus)
   Genes: IPMK
   Rhea 11856; KEGG R05801; MetaNetX MNXR95817

73. ATP:1D-myo-inositol-1,4,5-trisphosphate 6-phosphotransferase (MAR08804), EC 2.7.1.151
   ATP + D-myo-inositol-1,4,5-trisphosphate → 1D-myo-inositol-1,4,5,6-tetrakisphosphate + ADP + H+  (nucleus)
   Genes: IPMK
   Rhea 17717; KEGG R05800; MetaNetX MNXR95818

74. ATP:1D-myo-inositol-1,4,5-trisphosphate 3-phosphotransferase (MAR08805), EC 2.7.1.151
   ATP + D-myo-inositol-1,4,5-trisphosphate → 1D-myo-inositol-1,3,4,5-tetrakisphosphate + ADP + H+  (nucleus)
   Genes: IPMK
   Rhea 11020; KEGG R03433; MetaNetX MNXR101564

75. Phosphatidylinositol-3,4,5-trisphosphate 3-phosphohydrolase (MAR08807), EC 3.1.3.67
   H2O + phosphatidylinositol-3,4,5-trisphosphate → phosphatidylinositol-4,5-bisphosphate + Pi  (nucleus)
   Genes: PTEN
   Rhea 25017; KEGG R04513; MetaNetX MNXR102661

76. ATP:1-phosphatidyl-1D-myo-inositol-4,5-bisphosphate 3-phosphotransferase (MAR08816)
   ATP + phosphatidylinositol-4,5-bisphosphate → ADP + H+ + phosphatidylinositol-3,4,5-trisphosphate  (nucleus)
   Genes: PIK3CB or PIK3CG or PIK3CA or PIK3CD
   Rhea 21292; KEGG R04545; MetaNetX MNXR102714

77. 1-phosphatidyl-1D-myo-inositol-3,4,5-trisphosphate 5-phosphohydrolase (MAR08808)
   H2O + phosphatidylinositol-3,4,5-trisphosphate → 1-phosphatidyl-1D-myo-inositol-3,4-bisphosphate + Pi  (nucleus)
   Genes: INPPL1 or INPP5D
   Rhea 25528; KEGG R09827; MetaNetX MNXR102678

78. 1-Phosphatidyl-1D-myo-inositol 3,4-bisphosphate 3-phosphohydrolase (MAR08809)
   1-phosphatidyl-1D-myo-inositol-3,4-bisphosphate + H2O → 1-phosphatidyl-1D-myo-inositol-4-phosphate + Pi  (nucleus)
   Genes: MTM1
   KEGG R06875; MetaNetX MNXR102681

79. ATP:1-phosphatidyl-1D-myo-inositol-4-phosphate 3-phosphotransferase (MAR08819)
   1-phosphatidyl-1D-myo-inositol-4-phosphate + ATP → 1-phosphatidyl-1D-myo-inositol-3,4-bisphosphate + ADP + H+  (nucleus)
   Genes: (PIK3C2A and PIK3C2B) or PIK3C2G
   Rhea 18373; KEGG R05795; MetaNetX MNXR102746

80. 1-phosphatidyl-1D-myo-inositol-3,4-bisphosphate 4-phosphohydrolase (MAR08810)
   1-phosphatidyl-1D-myo-inositol-3,4-bisphosphate + H2O → 1-phosphatidyl-1D-myo-inositol-3-phosphate + Pi  (nucleus)
   Genes: INPP4A or INPP4B
   Rhea 17193; KEGG R07299; MetaNetX MNXR102683

81. 1-Phosphatidyl-1D-myo-inositol 3-phosphate 3-phosphohydrolase (MAR08812)
   1-phosphatidyl-1D-myo-inositol-3-phosphate + H2O → PI pool + Pi  (nucleus)
   Genes: MTM1
   Rhea 12316; KEGG R03363; MetaNetX MNXR102704

82. ATP:1-phosphatidyl-1D-myo-inositol 3-phosphotransferase (MAR08829)
   ATP + PI pool → 1-phosphatidyl-1D-myo-inositol-3-phosphate + ADP + H+  (nucleus)
   Genes: PIK3C3
   Rhea 12709; KEGG R03362; MetaNetX MNXR102823

83. MAR08814
   1-phosphatidyl-1D-myo-inositol-3-phosphate + ATP → 1-phosphatidyl-1D-myo-inositol-3,4-bisphosphate + ADP + H+  (nucleus)
   Genes: PIP5K1B or PIP5K1A or PIP5KL1 or PIP5K1C
   MetaNetX MNXR102706

84. MAR08811
   1-phosphatidyl-1D-myo-inositol-3,4-bisphosphate + ATP → ADP + H+ + phosphatidylinositol-3,4,5-trisphosphate  (nucleus)
   Genes: PIP5K1B or PIP5K1A or PIP5KL1 or PIP5K1C
   MetaNetX MNXR102684

85. ATP:1-Phosphatidyl-1D-myo-inositol 4-phosphotransferase (MAR08830)
   ATP + PI pool → 1-phosphatidyl-1D-myo-inositol-4-phosphate + ADP + H+  (nucleus)
   Genes: PI4K2B or PI4KB or PI4K2A or PI4KA
   Rhea 19877; KEGG R03361; MetaNetX MNXR102825

86. ATP:1-Phosphatidyl-1D-myo-inositol 4-phosphotransferase (MAR08820)
   1-phosphatidyl-1D-myo-inositol-4-phosphate + H2O → PI pool + Pi  (nucleus)
   Rhea 19877; KEGG R03361; MetaNetX MNXR102763

87. MAR08831
   ATP + PI pool → 1-phosphatidyl-1D-myo-inositol-5-phosphate + ADP + H+  (nucleus)
   Genes: PIP5K1B or PIP5K1A or PIP5KL1 or PIP5K1C
   MetaNetX MNXR102844

88. ATP:1-phosphatidyl-1D-myo-inositol-5-phosphate 4-phosphotransferase (MAR08826)
   1-phosphatidyl-1D-myo-inositol-5-phosphate + ATP → ADP + H+ + phosphatidylinositol-4,5-bisphosphate  (nucleus)
   Genes: PIP4K2A or PIP4K2C or PIP4K2B
   Rhea 12280; KEGG R05803; MetaNetX MNXR102818

89. Phosphatidyl-myo-inositol-4,5-bisphosphate 4-phosphohydrolase (MAR08817)
   H2O + phosphatidylinositol-4,5-bisphosphate → 1-phosphatidyl-1D-myo-inositol-4-phosphate + Pi  (nucleus)
   Genes: SYNJ2 or OCRL or INPP5E or SYNJ1 or INPP5B
   Rhea 22764; KEGG R04404; MetaNetX MNXR102718

90. ATP:1-phosphatidyl-1D-myo-inositol-4-phosphate 5-phosphotransferase (MAR08821)
   1-phosphatidyl-1D-myo-inositol-4-phosphate + ATP → ADP + H+ + phosphatidylinositol-4,5-bisphosphate  (nucleus)
   Genes: PIP5K1B or PIP5K1A or PIP5KL1 or PIP5K1C
   Rhea 14425; KEGG R03469; MetaNetX MNXR102765

91. 1-Phosphatidyl-1D-myo-inositol-4,5-bisphosphate inositoltrisphosphohydrolase (MAR08818), EC 3.1.4.11
   H2O + phosphatidylinositol-4,5-bisphosphate → D-myo-inositol-1,4,5-trisphosphate + H+ + 1,2-diacylglycerol-LD-PI pool  (nucleus)
   Genes: PLCB4 or PLCD4 or PLCG1 or PLCB2 or PLCE1 or PLCZ1 or PLCB3 or PLCD3 or PLCB1 or PLCD1 or PLCG2
   Rhea 33179; KEGG R03435; MetaNetX MNXR102727

92. MAR08823, EC 3.1.4.11
   1-phosphatidyl-1D-myo-inositol-4-phosphate + H2O → 1D-myo-inositol-1,4-bisphosphate + H+ + 1,2-diacylglycerol-LD-PI pool  (nucleus)
   Genes: PLCB1
   MetaNetX MNXR102790

93. MAR08833, EC 3.1.4.11
   H2O + PI pool → H+ + inositol-1-phosphate + 1,2-diacylglycerol-LD-PI pool  (nucleus)
   Genes: PLCB1
   MetaNetX MNXR102851

Genes: PLCB4, PLCH1, PLCD4, PLCG1, PLCB2, PLCE1, PLCZ1, PLCH2, PLCB3, PLCD3, PLCB1, PLCD1, PLCG2, PLCXD2, ISYNA1, MIOX, BPNT2, IMPA1, IMPA2, PIK3C3, MTMR12, MTM1, PIKFYVE, MTMR7, PHPT1, MTMR1, MTMR2, MTMR8, TNS2, NT5DC3, FIG4, NT5C, SGPP1, CTDSPL2, PTPRQ, MTMR6, DUSP11, SGPP2, MTMR14, INPPL1, PMPCA, INPP5F, ASB12, NT5M, PLPP6, SACM1L, MDP1, PI4K2B, PI4KB, PI4K2A, PI4KA, PIK3C2A, PIK3C2B, PIK3C2G, PIK3R5, INPP4A, INPP4B, TPTE2, PTEN, PIP5K1B, PIP5K1A, PIP5KL1, PIP5K1C, SYNJ2, OCRL, INPP5E, SYNJ1, INPP5B, PIP4P2, PIP4P1, PIP4K2A, PIP4K2C, PIP4K2B, PIK3CA, PIK3R1, PIK3CB, PIK3R2, PIK3CG, PIK3R3, PIK3CD, INPP5A, INPP5K, INPP5J, INPP1, ITPKC, ITPKA, ITPKB, MINPP1, INPP5D, ITPK1, IPMK, IPPK, IP6K2, PPIP5K2, IP6K3, PPIP5K1, IP6K1, NUDT10, NUDT4, NUDT11, NUDT3